Valine, leucine, and isoleucine metabolism in Achromobacter xylosoxidans
Subsystem of Achromobacter xylosoxidans HH1101_G1394 (cristalzucsd/Achromobacter_xylosoxidans), a genome-scale metabolic model of Achromobacter xylosoxidans. It holds 16 reactions and 21 genes.
The model file names no subsystems; reactions are grouped by the subsystem or pathway that their identifiers have in BiGG, VMH, KEGG or MetaCyc, so a group may be only a fragment of its pathway.

1. 3-isopropylmalate dehydrogenase (IPMD), EC 1.1.1.85
   NAD+ + 3-Carboxy-2-hydroxy-4-methylpentanoate -> H+ + NADH + 3-Carboxy-4-methyl-2-oxopentanoate  (cytoplasm)
   Genes: fig|222.470.peg.3999 or fig|222.470.peg.3889

2. 2-Oxo-4-methyl-3-carboxypentanoate decarboxylation (OMCDC), EC 1.1.1.85
   H+ + 3-Carboxy-4-methyl-2-oxopentanoate -> 4-Methyl-2-oxopentanoate + CO2  (cytoplasm)
   Genes: fig|222.470.peg.3999

3. Leucine transaminase (LEUTAi), EC 2.6.1.42, 2.6.1.6, 2.6.1.67
   4-Methyl-2-oxopentanoate + L-Glutamate <-> 2-Oxoglutarate + L-Leucine  (cytoplasm)
   Genes: fig|222.470.peg.992 or fig|222.470.peg.3379

4. Isoleucine transaminase (ILETA), EC 2.6.1.42
   2-Oxoglutarate + L-Isoleucine <-> L-Glutamate + (S)-3-Methyl-2-oxopentanoate  (cytoplasm)
   Genes: fig|222.470.peg.992 or fig|222.470.peg.3379

5. Valine transaminase (VALTA), EC 2.6.1.42, 2.6.1.6
   2-Oxoglutarate + L-Valine <-> L-Glutamate + 3-Methyl-2-oxobutanoate  (cytoplasm)
   Genes: fig|222.470.peg.2158 or fig|222.470.peg.992 or fig|222.470.peg.992

6. 2-isopropylmalate synthase (IPPS), EC 2.3.3.13
   Acetyl-CoA + 3-Methyl-2-oxobutanoate + H2O -> H+ + 3-Carboxy-3-hydroxy-4-methylpentanoate + CoA  (cytoplasm)
   Genes: fig|222.470.peg.1908 or fig|222.470.peg.2518

7. 2-isopropylmalate hydratase (IPPMIb), EC 4.2.1.33
   2-Isopropylmaleate + H2O <-> 3-Carboxy-3-hydroxy-4-methylpentanoate  (cytoplasm)
   Genes: (fig|222.470.peg.2268 or fig|222.470.peg.3997) and (fig|222.470.peg.3998 or fig|222.470.peg.2269)

8. Valine-pyruvate aminotransferase (VPAMTr), EC 2.6.1.66
   3-Methyl-2-oxobutanoate + L-Alanine <-> L-Valine + Pyruvate  (cytoplasm)
   Genes: fig|222.470.peg.706

9. 2-aceto-2-hydroxybutanoate synthase (ACHBS), EC 2.2.1.6
   H+ + 2-Oxobutanoate + Pyruvate -> (S)-2-Aceto-2-hydroxybutanoate + CO2  (cytoplasm)
   Genes: (fig|222.470.peg.3236 or fig|222.470.peg.3236) and fig|222.470.peg.3237

10. Ketol-acid reductoisomerase (2-Acetolactate) (KARA2), EC 1.1.1.86
   H+ + (S)-2-Aceto-2-hydroxybutanoate + NADPH <-> NADP+ + (R)-2,3-Dihydroxy-3-methylpentanoate  (cytoplasm)
   Genes: fig|222.470.peg.3238

11. Dihydroxy-acid dehydratase (2,3-dihydroxy-3-methylpentanoate) (DHAD2), EC 4.2.1.9
   (R)-2,3-Dihydroxy-3-methylpentanoate -> H2O + (S)-3-Methyl-2-oxopentanoate  (cytoplasm)
   Genes: fig|222.470.peg.1235 or fig|222.470.peg.4738 or fig|222.470.peg.2520

12. Acetolactate synthase (ACLS), EC 2.2.1.6
   H+ + 2 Pyruvate -> (S)-2-Acetolactate + CO2  (cytoplasm)
   Genes: (fig|222.470.peg.3236 or fig|222.470.peg.3236) and fig|222.470.peg.3237

13. Ketol-acid reductoisomerase (2,3-dihydroxy-3-methylbutanoate) (KARA1), EC 1.1.1.86, 1.1.1.383
   (R)-2,3-Dihydroxy-3-methylbutanoate + NADP+ <-> H+ + (S)-2-Acetolactate + NADPH  (cytoplasm)
   Genes: fig|222.470.peg.3238

14. Dihydroxy-acid dehydratase (2,3-dihydroxy-3-methylbutanoate) (DHAD1), EC 4.2.1.9
   (R)-2,3-Dihydroxy-3-methylbutanoate -> 3-Methyl-2-oxobutanoate + H2O  (cytoplasm)
   Genes: fig|222.470.peg.1235 or fig|222.470.peg.4738 or fig|222.470.peg.2520

15. 3-isopropylmalate dehydratase (IPPMIa), EC 4.2.1.33
   3-Carboxy-2-hydroxy-4-methylpentanoate <-> 2-Isopropylmaleate + H2O  (cytoplasm)
   Genes: (fig|222.470.peg.3997 or fig|222.470.peg.2268) and (fig|222.470.peg.3998 or fig|222.470.peg.2269)

16. L-threonine deaminase (THRD_L), EC 4.3.1.19
   L-Threonine -> Ammonium + 2-Oxobutanoate  (cytoplasm)
   Genes: fig|222.470.peg.3244 or fig|222.470.peg.6075 or fig|222.470.peg.2381